Purine metabolism in Butyribacter intestini
Subsystem of 1703332.0 (lanl/friendlyNets), a genome-scale metabolic model of Butyribacter intestini. It holds 60 reactions and 43 genes.
The model file names no subsystems; reactions are grouped by the subsystem or pathway that their identifiers have in BiGG, VMH, KEGG or MetaCyc, so a group may be only a fragment of its pathway.

- XTP + H2O => XMP + PPi + 2 H+ in the cytosol. XTP pyrophosphohydrolase (EC 3.6.1.-, 3.6.1.19, 3.6.1.66), encoded by WP_022015014.1.
- H2O + ATP + L-Glutamine + XMP => PPi + AMP + L-Glutamate + 3 H+ + GMP in the cytosol. Xanthosine-5'-phosphate:L-glutamine amido-ligase (AMP-forming) (EC 6.3.5.2), encoded by WP_055940433.1 or WP_055940433.1.
- GMP + H2O => Guanosine + Phosphate in the cytosol. Guanosine 5'-monophosphate phosphohydrolase (EC 3.1.3.5), encoded by WP_022015530.1.
- Phosphate + Guanosine <=> Guanine + Ribose 1-phosphate in the cytosol. guanosine:phosphate alpha-D-ribosyltransferase (EC 2.4.2.1, 2.4.2.15), encoded by WP_172794160.1.
- PRPP + Guanine => PPi + H+ + GMP in the cytosol. GMP:diphosphate 5-phospho-alpha-D-ribosyltransferase (EC 2.4.2.22, 2.4.2.7, 2.4.2.8), encoded by WP_055940785.1.
- ATP + H+ + GMP <=> ADP + GDP in the cytosol. ATP:GMP phosphotransferase (EC 2.7.4.8), encoded by WP_055942260.1.
- Phosphate + Deoxyguanosine <=> Guanine + deoxyribose-1-phosphate in the cytosol. Deoxyguanosine:orthophosphate ribosyltransferase (EC 2.4.2.1, 2.4.2.4), encoded by WP_172794160.1.
- Deoxyadenosine + Phosphate <=> Adenine + deoxyribose-1-phosphate in the cytosol. Deoxyadenosine:orthophosphate ribosyltransferase (EC 2.4.2.1), encoded by WP_172794160.1.
- PRPP + Adenine => PPi + AMP + H+ in the cytosol. AMP:diphosphate phospho-D-ribosyltransferase (EC 2.4.2.7, 2.4.2.8), encoded by WP_055945689.1.
- Adenosine + Phosphate <=> Adenine + Ribose 1-phosphate in the cytosol. Adenosine:phosphate alpha-D-ribosyltransferase (EC 2.4.2.1), encoded by WP_172794160.1.
- Phosphate + Inosine <=> Ribose 1-phosphate + HYXN in the cytosol. inosine:phosphate alpha-D-ribosyltransferase (EC 2.4.2.1, 2.4.2.15), encoded by WP_172794160.1.
- PRPP + HYXN => PPi + H+ + IMP in the cytosol. IMP:diphosphate phospho-D-ribosyltransferase (EC 2.4.2.8), encoded by WP_055940785.1.
- GTP + L-Aspartate + IMP => Phosphate + GDP + 2 H+ + Adenylosuccinate in the cytosol. IMP:L-aspartate ligase (GDP-forming) (EC 6.3.4.4), encoded by WP_055945940.1.
- Adenylosuccinate <=> Fumarate + AMP in the cytosol. N6-(1,2-dicarboxyethyl)AMP AMP-lyase (fumarate-forming) (EC 4.3.2.2), encoded by WP_055945934.1 or WP_055945934.1.
- SAICAR <=> H+ + Fumarate + AICAR in the cytosol. 1-(5'-Phosphoribosyl)-5-amino-4-(N-succinocarboxamide)-imidazole AMP-lyase (EC 4.3.2.2), encoded by WP_055945934.1.
- AICAR + PPi + H+ <=> 5-Amino-4-imidazolecarboxyamide + PRPP in the cytosol. 1-(5'-Phosphoribosyl)-5-amino-4-imidazolecarboxamide:pyrophosphate phosphoribosyltransferase (EC 2.4.2.7), encoded by WP_055945689.1.
- H2O + L-Glutamine + PRPP => 5-Phosphoribosylamine + PPi + L-Glutamate + H+ in the cytosol. 5-phosphoribosylamine:diphosphate phospho-alpha-D-ribosyltransferase (glutamate-amidating) (EC 2.4.2.14), encoded by WP_022014040.1.
- ATP + Glycine + 5-Phosphoribosylamine => ADP + Phosphate + H+ + GAR in the cytosol. 5-Phospho-D-ribosylamine:glycine ligase (ADP-forming) (EC 6.3.4.13), encoded by WP_055941906.1.
- 10-Formyltetrahydrofolate + GAR <=> H+ + Tetrahydrofolate + N-Formyl-GAR in the cytosol. 10-Formyltetrahydrofolate:5'-phosphoribosylglycinamide formyltransferase (EC 2.1.2.2), encoded by WP_055941903.1.
- 10-Formyltetrahydrofolate + AICAR <=> Tetrahydrofolate + FAICAR in the cytosol. 10-Formyltetrahydrofolate:5'-phosphoribosyl-5-amino-4-imidazolecarboxamide formyltransferase (EC 2.1.2.3), encoded by WP_055945725.1.
- H2O + IMP <=> FAICAR in the cytosol. IMP 1,2-hydrolase (decyclizing) (EC 2.1.2.3, 3.5.4.10), encoded by WP_022015039.1.
- H2O + ATP + L-Glutamine + N-Formyl-GAR => ADP + Phosphate + L-Glutamate + H+ + 5'-Phosphoribosylformylglycinamidine in the cytosol. 5'-Phosphoribosylformylglycinamide:L-glutamine amido-ligase (ADP-forming) (EC 6.3.5.3), encoded by WP_055942123.1 and WP_055942123.1.
- 5'-Phosphoribosylformylglycinamidine + ATP => AIR + ADP + Phosphate + H+ in the cytosol. 2-(Formamido)-N1-(5-phosphoribosyl)acetamidine cyclo-ligase (ADP-forming) (EC 6.3.3.1), encoded by WP_055941901.1.
- PRPP + XAN => PPi + H+ + XMP in the cytosol. XMP:pyrophosphate phosphoribosyltransferase (EC 2.4.2.22, 2.4.2.8), encoded by WP_022014773.1.
- H2O + XMP => Xanthosine + Phosphate in the cytosol. Xanthosine 5'-phosphate phosphohydrolase (EC 3.1.3.5), encoded by WP_022015530.1.
- Phosphate + Xanthosine <=> XAN + Ribose 1-phosphate in the cytosol. Xanthosine:orthophosphate ribosyltransferase (EC 2.4.2.-, 2.4.2.1), encoded by WP_172794160.1.
- H2O + NAD + HYXN <=> XAN + NADH + H+ in the cytosol. hypoxanthine:NAD+ oxidoreductase (EC 1.17.1.4), encoded by WP_022014635.1 or WP_055942035.1 or WP_055942031.1.
- H2O + NAD + XAN => Urate + NADH + H+ in the cytosol. xanthine:NAD+ oxidoreductase (EC 1.1.1.204, 1.17.1.4), encoded by WP_055942031.1 and WP_022014635.1 and WP_055942035.1.
- H2O + NAD + IMP <=> NADH + H+ + XMP in the cytosol. IMP:NAD+ oxidoreductase (EC 1.1.1.205), encoded by WP_055942482.1.
- H2O + IMP => Phosphate + Inosine in the cytosol. Inosine 5'-monophosphate phosphohydrolase (EC 3.1.3.5, 3.1.3.99), encoded by WP_022015530.1.
- Deoxyinosine + Phosphate <=> HYXN + deoxyribose-1-phosphate in the cytosol. Deoxyinosine:orthophosphate ribosyltransferase (EC 2.4.2.1, 2.4.2.4), encoded by WP_172794160.1.
- Guanosine 3',5'-bis(diphosphate) + H2O => PPi + GDP in the cytosol. guanosine-3',5'-bis(diphosphate) 3'-diphosphohydrolase (EC 3.1.7.2), encoded by WP_118498463.1.
- ITP + H2O => PPi + 2 H+ + IMP in the cytosol. Inosine 5'-triphosphate pyrophosphohydrolase (EC 3.6.1.-, 3.6.1.19, 3.6.1.8), encoded by WP_022015014.1.
- ATP + AMP + H+ <=> 2 ADP in the cytosol. ATP:AMP phosphotransferase (EC 2.7.4.3), encoded by WP_055945161.1.
- dGMP + H2O => Deoxyguanosine + Phosphate in the cytosol. 2'-Deoxyguanosine 5'-monophosphate phosphohydrolase (EC 3.1.3.5), encoded by WP_022015530.1.
- GTP + trdrd => H2O + dGTP + trdox in the cytosol. 2'-Deoxyguanosine 5'-triphosphate:oxydized-thioredoxin 2'-oxidoreductase (EC 1.17.4.2), encoded by WP_055944190.1 or WP_055945582.1 or WP_055946783.1 or WP_270466972.1.
- dGTP + Pyruvate <=> dGDP + Phosphoenolpyruvate + H+ in the cytosol. dGTP:pyruvate 2-O-phosphotransferase (EC 2.7.1.40), encoded by WP_022014845.1.
- Pyruvate + dATP <=> Phosphoenolpyruvate + H+ + dADP in the cytosol. dATP:pyruvate 2-O-phosphotransferase (EC 2.7.1.40), encoded by WP_022014845.1.
- dAMP + ATP + H+ <=> ADP + dADP in the cytosol. ATP:dAMP phosphotransferase (EC 2.7.4.11, 2.7.4.3), encoded by WP_055945161.1.
- ATP + H+ + dGMP <=> ADP + dGDP in the cytosol. ATP:(d)GMP phosphotransferase (EC 2.7.4.12, 2.7.4.8), encoded by WP_055942260.1.
- AppppA + H2O <=> ATP + AMP + H+ in the cytosol. P1,P4-bis(5'-adenosyl)-tetraphosphate adenylohydrolase (EC 3.6.1.17, 3.6.1.61), encoded by WP_022013521.1.
- 5-phosphoribosyl-5-carboxyaminoimidazole <=> 5'-Phosphoribosyl-4-carboxy-5-aminoimidazole in the cytosol. 5-carboxyamino-1-(5-phospho-D-ribosyl)imidazole carboxymutase (EC 5.4.99.18), encoded by WP_022013963.1.
- 5'-Phosphoribosyl-4-carboxy-5-aminoimidazole + ATP + L-Aspartate => SAICAR + ADP + Phosphate + H+ in the cytosol. 1-(5-Phosphoribosyl)-5-amino-4-carboxyimidazole:L-aspartate ligase (ADP-forming) (EC 6.3.2.6), encoded by WP_270466862.1.
- ADPribose + H2O => AMP + 2 H+ + ribose-5-phosphate in the cytosol. ADPribose ribophosphohydrolase (EC 3.6.1.-, 3.6.1.13, 3.6.1.21), encoded by WP_243020599.1.
- ATP + Sulfate => PPi + APS in the cytosol. ATP:sulfate adenylyltransferase (EC 2.7.7.4), encoded by WP_082440751.1 or WP_118499525.1.
- ATP + APS => 3-phosphoadenylylsulfate + ADP + H+ in the cytosol. ATP:adenylylsulfate 3'-phosphotransferase (EC 2.7.1.25), encoded by WP_243035963.1.
- Pyruvate + GTP => GDP + Phosphoenolpyruvate + H+ in the cytosol. GTP:pyruvate 2-O-phosphotransferase (EC 2.7.1.40), encoded by WP_022014845.1.
- ATP + GTP => Guanosine 5'-triphosphate,3'-diphosphate + AMP + 2 H+ in the cytosol. ATP:GTP 3'-diphosphotransferase (EC 2.7.6.5), encoded by WP_022015440.1 or WP_022015489.1 or WP_118498463.1.
- 2',3'-Cyclic AMP + H2O => 3'-AMP + H+ in the cytosol. 2',3'-Cyclic AMP 3'-nucleotidohydrolase (EC 3.1.4.16), encoded by WP_270467381.1.
- 2',3'-Cyclic GMP + H2O => Gp + H+ in the cytosol. 2',3'-Cyclic GMP 3'-nucleotidohydrolase (EC 3.1.4.16), encoded by WP_270467381.1.
- H2O + GTP => Phosphate + GDP + H+ in the cytosol. GTP phosphohydrolase (vesicle-releasing) (EC 3.6.1.15, 3.6.1.5, 3.6.5.1), encoded by WP_022013146.1.
- H2O + dAMP => Phosphate + Deoxyadenosine in the cytosol. 2'-Deoxyadenosine 5'-monophosphate phosphohydrolase (EC 3.1.3.5), encoded by WP_022015530.1.
- H2O + H+ + Deoxyadenosine => NH3 + Deoxyinosine in the cytosol. Deoxyadenosine aminohydrolase (EC 3.5.4.4), encoded by WP_270466869.1.
- GDP + trdrd => H2O + dGDP + trdox in the cytosol. 2'-Deoxyguanosine 5'-diphosphate:oxidized-thioredoxin 2'-oxidoreductase (EC 1.17.4.1), encoded by WP_270467369.1 or WP_055944540.1.
- ATP + CO2 + NH3 <=> ADP + 2 H+ + Carbamoylphosphate in the cytosol. ATP:carbamate phosphotransferase (EC 2.7.2.2), encoded by WP_055942273.1.
- dITP + H2O => dIMP + PPi + 2 H+ in the cytosol. 2'-Deoxyinosine-5'-triphosphate pyrophosphohydrolase (EC 3.6.1.-, 3.6.1.19), encoded by WP_022015014.1.
- H2O + H+ + Adenosine => NH3 + Inosine in the cytosol. Adenosine aminohydrolase (EC 3.5.4.4), encoded by WP_270466869.1.
- ATP + trdrd => H2O + dATP + trdox in the cytosol. 2'-Deoxyadenosine 5'-triphosphate:oxydized-thioredoxin 2'-oxidoreductase (EC 1.17.4.2), encoded by WP_055944190.1 or WP_055945582.1 or WP_055946783.1 or WP_270466972.1.
- 5-Hydroxy-2-oxo-4-ureido-2,5-dihydro-1H-imidazole-5-carboxylate => (R)-Allantoin + CO2 in the cytosol. rxn04457, no gene assigned.
- ATP + GDP => ADP + GTP in the cytosol. ATP:GDP phosphotransferase (EC 2.7.4.6), no gene assigned.